One subsystem of NT5044 (franciscozorrilla/melanie_screen_GEMs), a genome-scale metabolic model of an organism or community that the file does not name: 80 reactions and 7 genes.
The model file names no subsystems; reactions are grouped by the subsystem or pathway that their identifiers have in BiGG, VMH, KEGG or MetaCyc, so a group may be only a fragment of its pathway.

1. Lysophospholipase L2 (2-acylglycerophosphoethanolamine, n-C16:0), EC 3.1.1.5
   2-Acyl-sn-glycero-3-phosphoethanolamine (n-C16:0) + H2O => Sn-Glycero-3-phosphoethanolamine + H+ + Hexadecanoate (n-C16:0)  (cytosol)
   Genes: NC_017867_1_86

2. Glycerophosphodiester phosphodiesterase (Glycerophosphoethanolamine), EC 3.1.4.46
   Sn-Glycero-3-phosphoethanolamine + H2O => Ethanolamine + Glycerol 3-phosphate + H+  (cytosol)
   Genes: NC_017867_1_190

3. Glycerol-3-phosphate acyltransferase (C12:0), EC 2.3.1.15
   Dodecanoyl-ACP (n-C12:0ACP) + Glycerol 3-phosphate => 1-dodecanoyl-sn-glycerol 3-phosphate + Acyl carrier protein  (cytosol)

4. 1-tetradecanoyl-sn-glycerol 3-phosphate O-acyltransferase (n-C12:0), EC 2.3.1.51
   1-dodecanoyl-sn-glycerol 3-phosphate + Dodecanoyl-ACP (n-C12:0ACP) => Acyl carrier protein + 1,2-didodecanoyl-sn-glycerol 3-phosphate  (cytosol)

5. CDP-diacylglycerol synthetase (n-C12:0), EC 2.7.7.41
   CTP + H+ + 1,2-didodecanoyl-sn-glycerol 3-phosphate => CDP-1,2-didodecanoylglycerol + Diphosphate  (cytosol)
   Genes: NC_017867_1_742

6. Phosphatidylglycerol synthase (n-C12:0), EC 2.7.8.5
   CDP-1,2-didodecanoylglycerol + Glycerol 3-phosphate => CMP + H+ + Phosphatidylglycerophosphate (didodecanoyl, n-C12:0)  (cytosol)

7. Phosphatidylglycerol phosphate phosphatase (n-C14:0), EC 3.1.3.27
   H2O + Phosphatidylglycerophosphate (didodecanoyl, n-C12:0) => Phosphatidylglycerol (didodecanoyl, n-C12:0) + Phosphate  (cytosol)

8. Glycerol-3-phosphate acyltransferase (C14:0), EC 2.3.1.15
   Glycerol 3-phosphate + Myristoyl-ACP (n-C14:0ACP) => 1-tetradecanoyl-sn-glycerol 3-phosphate + Acyl carrier protein  (cytosol)

9. 1-tetradecanoyl-sn-glycerol 3-phosphate O-acyltransferase (n-C14:0), EC 2.3.1.51
   1-tetradecanoyl-sn-glycerol 3-phosphate + Myristoyl-ACP (n-C14:0ACP) => Acyl carrier protein + 1,2-ditetradecanoyl-sn-glycerol 3-phosphate  (cytosol)

10. CDP-diacylglycerol synthetase (n-C14:0), EC 2.7.7.41
   CTP + H+ + 1,2-ditetradecanoyl-sn-glycerol 3-phosphate => CDP-1,2-ditetradecanoylglycerol + Diphosphate  (cytosol)
   Genes: NC_017867_1_742

11. Phosphatidylglycerol synthase (n-C14:0)
   CDP-1,2-ditetradecanoylglycerol + Glycerol 3-phosphate => CMP + H+ + Phosphatidylglycerophosphate (ditetradecanoyl, n-C14:0)  (cytosol)

12. Phosphatidylglycerol phosphate phosphatase (n-C14:0)
   H2O + Phosphatidylglycerophosphate (ditetradecanoyl, n-C14:0) => Phosphatidylglycerol (ditetradecanoyl, n-C14:0) + Phosphate  (cytosol)

13. Glycerol-3-phosphate acyltransferase (C14:1), EC 2.3.1.15
   Glycerol 3-phosphate + Cis-tetradec-7-enoyl-[acyl-carrier protein] (n-C14:1) => 1-tetradec-7-enoyl-sn-glycerol 3-phosphate + Acyl carrier protein  (cytosol)

14. 1-tetradec-7-enoyl-sn-glycerol 3-phosphate O-acyltransferase (n-C14:1), EC 2.3.1.51
   1-tetradec-7-enoyl-sn-glycerol 3-phosphate + Cis-tetradec-7-enoyl-[acyl-carrier protein] (n-C14:1) => Acyl carrier protein + 1,2-ditetradec-7-enoyl-sn-glycerol 3-phosphate  (cytosol)

15. CDP-diacylglycerol synthetase (n-C14:1), EC 2.7.7.41
   CTP + H+ + 1,2-ditetradec-7-enoyl-sn-glycerol 3-phosphate => CDP-1,2-ditetradec-7-enoylglycerol + Diphosphate  (cytosol)
   Genes: NC_017867_1_742

16. Phosphatidylglycerol synthase (n-C14:1)
   CDP-1,2-ditetradec-7-enoylglycerol + Glycerol 3-phosphate => CMP + H+ + Phosphatidylglycerophosphate (ditetradec-7-enoyl, n-C14:1)  (cytosol)

17. Glycerol-3-phosphate acyltransferase (C16:0), EC 2.3.1.15
   Glycerol 3-phosphate + Palmitoyl-ACP (n-C16:0ACP) => 1-hexadecanoyl-sn-glycerol 3-phosphate + Acyl carrier protein  (cytosol)

18. 1-hexadecanoyl-sn-glycerol 3-phosphate O-acyltransferase (n-C16:0), EC 2.3.1.51
   1-hexadecanoyl-sn-glycerol 3-phosphate + Palmitoyl-ACP (n-C16:0ACP) => Acyl carrier protein + 1,2-dihexadecanoyl-sn-glycerol 3-phosphate  (cytosol)
   Genes: NC_017867_1_1062

19. CDP-diacylglycerol synthetase (n-C16:0), EC 2.7.7.41
   CTP + H+ + 1,2-dihexadecanoyl-sn-glycerol 3-phosphate => CDP-1,2-dihexadecanoylglycerol + Diphosphate  (cytosol)
   Genes: NC_017867_1_742

20. Phosphatidylglycerol synthase (n-C16:0), EC 2.7.8.5
   CDP-1,2-dihexadecanoylglycerol + Glycerol 3-phosphate => CMP + H+ + Phosphatidylglycerophosphate (dihexadecanoyl, n-C16:0)  (cytosol)
   Genes: NC_017867_1_1073 or NC_017867_1_759

21. Phosphatidylglycerol phosphate phosphatase (n-C16:0), EC 3.1.3.27
   H2O + Phosphatidylglycerophosphate (dihexadecanoyl, n-C16:0) => Phosphatidylglycerol (dihexadecanoyl, n-C16:0) + Phosphate  (cytosol)

22. Phosphatidylserine syntase (n-C16:0), EC 2.7.8.8
   CDP-1,2-dihexadecanoylglycerol + L-Serine => CMP + H+ + Phosphatidylserine (dihexadecanoyl, n-C16:0)  (cytosol)

23. Phosphatidylserine decarboxylase (n-C16:0), EC 4.1.1.65
   H+ + Phosphatidylserine (dihexadecanoyl, n-C16:0) => CO2 + Phosphatidylethanolamine (dihexadecanoyl, n-C16:0)  (cytosol)

24. Glycerol-3-phosphate acyltransferase (C16:1), EC 2.3.1.15
   Glycerol 3-phosphate + Cis-hexadec-9-enoyl-[acyl-carrier protein] (n-C16:1) => 1-hexadec-9-enoyl-sn-glycerol 3-phosphate + Acyl carrier protein  (cytosol)

25. 1-hexadec-7-enoyl-sn-glycerol 3-phosphate O-acyltransferase (n-C16:1), EC 2.3.1.51
   1-hexadec-9-enoyl-sn-glycerol 3-phosphate + Cis-hexadec-9-enoyl-[acyl-carrier protein] (n-C16:1) => Acyl carrier protein + 1,2-dihexadec-9-enoyl-sn-glycerol 3-phosphate  (cytosol)

26. CDP-diacylglycerol synthetase (n-C16:1), EC 2.7.7.41
   CTP + H+ + 1,2-dihexadec-9-enoyl-sn-glycerol 3-phosphate => CDP-1,2-dihexadec-9-enoylglycerol + Diphosphate  (cytosol)
   Genes: NC_017867_1_742

27. Phosphatidylglycerol synthase (n-C16:1), EC 2.7.8.5
   CDP-1,2-dihexadec-9-enoylglycerol + Glycerol 3-phosphate => CMP + H+ + Phosphatidylglycerophosphate (dihexadec-9-enoyl, n-C16:1)  (cytosol)

28. Glycerol-3-phosphate acyltransferase (C18:0), EC 2.3.1.15
   Glycerol 3-phosphate + Octadecanoyl-ACP (n-C18:0ACP) => 1-octadecanoyl-sn-glycerol 3-phosphate + Acyl carrier protein  (cytosol)

29. 1-octadecanoyl-sn-glycerol 3-phosphate O-acyltransferase (n-C18:0), EC 2.3.1.51
   1-octadecanoyl-sn-glycerol 3-phosphate + Octadecanoyl-ACP (n-C18:0ACP) => Acyl carrier protein + 1,2-dioctadecanoyl-sn-glycerol 3-phosphate  (cytosol)

30. CDP-diacylglycerol synthetase (n-C18:0), EC 2.7.7.41
   CTP + H+ + 1,2-dioctadecanoyl-sn-glycerol 3-phosphate => CDP-1,2-dioctadecanoylglycerol + Diphosphate  (cytosol)
   Genes: NC_017867_1_742

31. Phosphatidylglycerol synthase (n-C18:0), EC 2.7.8.5
   CDP-1,2-dioctadecanoylglycerol + Glycerol 3-phosphate => CMP + H+ + Phosphatidylglycerophosphate (dioctadecanoyl, n-C18:0)  (cytosol)

32. Phosphatidylglycerol phosphate phosphatase (n-C18:0), EC 3.1.3.27
   H2O + Phosphatidylglycerophosphate (dioctadecanoyl, n-C18:0) => Phosphatidylglycerol (dioctadecanoyl, n-C18:0) + Phosphate  (cytosol)

33. Phosphatidylserine syntase (n-C18:0), EC 2.7.8.8
   CDP-1,2-dioctadecanoylglycerol + L-Serine => CMP + H+ + Phosphatidylserine (dioctadecanoyl, n-C18:0)  (cytosol)

34. Phosphatidylserine decarboxylase (n-C18:0), EC 4.1.1.65
   H+ + Phosphatidylserine (dioctadecanoyl, n-C18:0) => CO2 + Phosphatidylethanolamine (dioctadecanoyl, n-C18:0)  (cytosol)

35. Glycerol-3-phosphate acyltransferase (C18:1), EC 2.3.1.15
   Glycerol 3-phosphate + Cis-octadec-11-enoyl-[acyl-carrier protein] (n-C18:1) => 1-octadec-11-enoyl-sn-glycerol 3-phosphate + Acyl carrier protein  (cytosol)

36. 1-octadec-7-enoyl-sn-glycerol 3-phosphate O-acyltransferase (n-C18:1), EC 2.3.1.51
   1-octadec-11-enoyl-sn-glycerol 3-phosphate + Cis-octadec-11-enoyl-[acyl-carrier protein] (n-C18:1) => Acyl carrier protein + 1,2-dioctadec-11-enoyl-sn-glycerol 3-phosphate  (cytosol)

37. CDP-diacylglycerol synthetase (n-C18:1), EC 2.7.7.41
   CTP + H+ + 1,2-dioctadec-11-enoyl-sn-glycerol 3-phosphate => CDP-1,2-dioctadec-11-enoylglycerol + Diphosphate  (cytosol)
   Genes: NC_017867_1_742

38. Phosphatidylglycerol synthase (n-C18:1), EC 2.7.8.5
   CDP-1,2-dioctadec-11-enoylglycerol + Glycerol 3-phosphate => CMP + H+ + Phosphatidylglycerophosphate (dioctadec-11-enoyl, n-C18:1)  (cytosol)

39. Phosphatidylglycerol phosphate phosphatase (n-C18:1), EC 3.1.3.27
   H2O + Phosphatidylglycerophosphate (dioctadec-11-enoyl, n-C18:1) => Phosphatidylglycerol (dioctadec-11-enoyl, n-C18:1) + Phosphate  (cytosol)

40. Glycerol-3-phosphate dehydrogenase (NAD), EC 1.1.1.94
   Glycerol 3-phosphate + NAD+ <=> Dihydroxyacetone phosphate + H+ + NADH  (cytosol)
   Genes: NC_017867_1_237

41. Lysophospholipase L2 (2-acylglycerophosphoethanolamine, n-C18:0), EC 3.1.1.5
   2-Acyl-sn-glycero-3-phosphoethanolamine (n-C18:0) + H2O => Sn-Glycero-3-phosphoethanolamine + H+ + Octadecanoate (n-C18:0)  (cytosol)
   Genes: NC_017867_1_86

42. 2-acyl-glycerophospho-ethanolamine acyltransferase (n-C18:0), EC 2.3.1.40
   2-Acyl-sn-glycero-3-phosphoethanolamine (n-C18:0) + ATP + Octadecanoate (n-C18:0) => AMP + Phosphatidylethanolamine (dioctadecanoyl, n-C18:0) + Diphosphate  (cytosol)

43. Lysophospholipase L2 (2-acylglycerophosphoglycerol, n-C12:0)
   2-Acyl-sn-glycero-3-phosphoglycerol (n-C12:0) + H2O => Dodecanoate (n-C12:0) + Glycerophosphoglycerol + H+  (cytosol)
   Genes: NC_017867_1_86

44. 2-acyl-glycerophospho-ethanolamine acyltransferase (n-C12:0)
   2-Acyl-sn-glycero-3-phosphoethanolamine (n-C12:0) + ATP + Dodecanoate (n-C12:0) => AMP + Phosphatidylethanolamine (didodecanoyl, n-C12:0) + Diphosphate  (cytosol)

45. Glycerophosphodiester phosphodiesterase (Glycerophosphoglycerol), EC 3.1.4.46
   Glycerophosphoglycerol + H2O => Glycerol + Glycerol 3-phosphate + H+  (cytosol)

46. Lysophospholipase L2 (2-acylglycerophosphoglycerol, n-C14:0)
   2-Acyl-sn-glycero-3-phosphoglycerol (n-C14:0) + H2O => Glycerophosphoglycerol + H+ + Tetradecanoate (n-C14:0)  (cytosol)
   Genes: NC_017867_1_86

47. 2-acyl-glycerophospho-ethanolamine acyltransferase (n-C14:0)
   2-Acyl-sn-glycero-3-phosphoethanolamine (n-C14:0) + ATP + Tetradecanoate (n-C14:0) => AMP + Phosphatidylethanolamine (ditetradecanoyl, n-C14:0) + Diphosphate  (cytosol)

48. 2-acyl-glycerophospho-glycerol acyltransferase (n-C14:0)
   2-Acyl-sn-glycero-3-phosphoglycerol (n-C14:0) + ATP + Tetradecanoate (n-C14:0) => AMP + Phosphatidylglycerol (ditetradecanoyl, n-C14:0) + Diphosphate  (cytosol)

49. Lysophospholipase L2 (2-acylglycerophosphoglycerol, n-C14:1)
   2-Acyl-sn-glycero-3-phosphoglycerol (n-C14:1) + H2O => Glycerophosphoglycerol + H+ + Tetradecenoate (n-C14:1)  (cytosol)
   Genes: NC_017867_1_86

50. 2-acyl-glycerophospho-ethanolamine acyltransferase (n-C14:1)
   2-Acyl-sn-glycero-3-phosphoethanolamine (n-C14:1) + ATP + Tetradecenoate (n-C14:1) => AMP + Phosphatidylethanolamine (ditetradec-7-enoyl, n-C14:1) + Diphosphate  (cytosol)

51. 2-acyl-glycerophospho-glycerol acyltransferase (n-C14:1)
   2-Acyl-sn-glycero-3-phosphoglycerol (n-C14:1) + ATP + Tetradecenoate (n-C14:1) => AMP + Phosphatidylglycerol (ditetradec-7-enoyl, n-C14:1) + Diphosphate  (cytosol)

52. Lysophospholipase L2 (2-acylglycerophosphoglycerol, n-C16:0)
   2-Acyl-sn-glycero-3-phosphoglycerol (n-C16:0) + H2O => Glycerophosphoglycerol + H+ + Hexadecanoate (n-C16:0)  (cytosol)
   Genes: NC_017867_1_86

53. Lysophospholipase L2 (2-acylglycerophosphoglycerol, n-C16:1)
   2-Acyl-sn-glycero-3-phosphoglycerol (n-C16:1) + H2O => Glycerophosphoglycerol + H+ + Hexadecenoate (n-C16:1)  (cytosol)
   Genes: NC_017867_1_86

54. 2-acyl-glycerophospho-ethanolamine acyltransferase (n-C16:1)
   2-Acyl-sn-glycero-3-phosphoethanolamine (n-C16:1) + ATP + Hexadecenoate (n-C16:1) => AMP + Phosphatidylethanolamine (dihexadec-9enoyl, n-C16:1) + Diphosphate  (cytosol)

55. 2-acyl-glycerophospho-glycerol acyltransferase (n-C16:1)
   2-Acyl-sn-glycero-3-phosphoglycerol (n-C16:1) + ATP + Hexadecenoate (n-C16:1) => AMP + Phosphatidylglycerol (dihexadec-9-enoyl, n-C16:1) + Diphosphate  (cytosol)

56. Lysophospholipase L2 (2-acylglycerophosphoglycerol, n-C18:0)
   2-Acyl-sn-glycero-3-phosphoglycerol (n-C18:0) + H2O => Glycerophosphoglycerol + H+ + Octadecanoate (n-C18:0)  (cytosol)
   Genes: NC_017867_1_86

57. Lysophospholipase L2 (2-acylglycerophosphoglycerol, n-C18:1)
   2-Acyl-sn-glycero-3-phosphoglycerol (n-C18:1) + H2O => Glycerophosphoglycerol + H+ + Octadecenoate (n-C18:1)  (cytosol)
   Genes: NC_017867_1_86

58. 2-acyl-glycerophospho-ethanolamine acyltransferase (n-C18:1)
   2-Acyl-sn-glycero-3-phosphoethanolamine (n-C18:1) + ATP + Octadecenoate (n-C18:1) => AMP + Phosphatidylethanolamine (dioctadec-11-enoyl, n-C18:1) + Diphosphate  (cytosol)

59. Phosphatidylglycerol phosphate phosphatase (periplasm, n-C14:1)
   H2O + Phosphatidylglycerophosphate (ditetradec-7-enoyl, n-C14:1) => Phosphatidylglycerol (ditetradec-7-enoyl, n-C14:1) + Phosphate  (periplasm)

60. Phospholipase A1 (phosphatidylglycerol, n-C14:1) (periplasm)
   H2O + Phosphatidylglycerol (ditetradec-7-enoyl, n-C14:1) => 2-Acyl-sn-glycero-3-phosphoglycerol (n-C14:1) + H+ + Tetradecenoate (n-C14:1)  (periplasm)

61. Phosphatidylglycerol phosphate phosphatase (periplasm, n-C16:0), EC 3.1.3.27
   H2O + Phosphatidylglycerophosphate (dihexadecanoyl, n-C16:0) => Phosphatidylglycerol (dihexadecanoyl, n-C16:0) + Phosphate  (periplasm)

62. Phospholipase A1 (phosphatidylglycerol, n-C16:0) (periplasm)
   H2O + Phosphatidylglycerol (dihexadecanoyl, n-C16:0) => 2-Acyl-sn-glycero-3-phosphoglycerol (n-C16:0) + H+ + Hexadecanoate (n-C16:0)  (periplasm)

63. Phospholipase A2 (phosphatidylglycerol, n-C16:0) (periplasm)
   H2O + Phosphatidylglycerol (dihexadecanoyl, n-C16:0) => 1-Acyl-sn-glycero-3-phosphoglycerol (n-C16:0) + H+ + Hexadecanoate (n-C16:0)  (periplasm)

64. Lysophospholipase L1 (2-acylglycerophosphoglycerol, n-C16:0) (periplasm)
   1-Acyl-sn-glycero-3-phosphoglycerol (n-C16:0) + H2O => Glycerophosphoglycerol + H+ + Hexadecanoate (n-C16:0)  (periplasm)

65. Phosphatidylglycerol phosphate phosphatase (periplasm, n-C16:1), EC 3.1.3.27
   H2O + Phosphatidylglycerophosphate (dihexadec-9-enoyl, n-C16:1) => Phosphatidylglycerol (dihexadec-9-enoyl, n-C16:1) + Phosphate  (periplasm)

66. Phospholipase A1 (phosphatidylglycerol, n-C16:1) (periplasm)
   H2O + Phosphatidylglycerol (dihexadec-9-enoyl, n-C16:1) => 2-Acyl-sn-glycero-3-phosphoglycerol (n-C16:1) + H+ + Hexadecenoate (n-C16:1)  (periplasm)

67. Phospholipase A1 (phosphatidylethanolamine, n-C12:0) (periplasm)
   H2O + Phosphatidylethanolamine (didodecanoyl, n-C12:0) => 2-Acyl-sn-glycero-3-phosphoethanolamine (n-C12:0) + Dodecanoate (n-C12:0) + H+  (periplasm)

68. Phospholipase A1 (phosphatidylethanolamine, n-C14:0) (periplasm)
   H2O + Phosphatidylethanolamine (ditetradecanoyl, n-C14:0) => 2-Acyl-sn-glycero-3-phosphoethanolamine (n-C14:0) + H+ + Tetradecanoate (n-C14:0)  (periplasm)

69. Phospholipase A1 (phosphatidylethanolamine, n-C14:1) (periplasm)
   H2O + Phosphatidylethanolamine (ditetradec-7-enoyl, n-C14:1) => 2-Acyl-sn-glycero-3-phosphoethanolamine (n-C14:1) + H+ + Tetradecenoate (n-C14:1)  (periplasm)

70. Phospholipase A1 (phosphatidylethanolamine, n-C16:0) (periplasm), EC 3.1.1.32
   H2O + Phosphatidylethanolamine (dihexadecanoyl, n-C16:0) => 2-Acyl-sn-glycero-3-phosphoethanolamine (n-C16:0) + H+ + Hexadecanoate (n-C16:0)  (periplasm)

71. Phospholipase A1 (phosphatidylethanolamine, n-C16:1) (periplasm)
   H2O + Phosphatidylethanolamine (dihexadec-9enoyl, n-C16:1) => 2-Acyl-sn-glycero-3-phosphoethanolamine (n-C16:1) + H+ + Hexadecenoate (n-C16:1)  (periplasm)

72. Phospholipase A1 (phosphatidylethanolamine, n-C18:0) (periplasm), EC 3.1.1.32
   H2O + Phosphatidylethanolamine (dioctadecanoyl, n-C18:0) => 2-Acyl-sn-glycero-3-phosphoethanolamine (n-C18:0) + H+ + Octadecanoate (n-C18:0)  (periplasm)

73. Phospholipase A1 (phosphatidylethanolamine, n-C18:1) (periplasm)
   H2O + Phosphatidylethanolamine (dioctadec-11-enoyl, n-C18:1) => 2-Acyl-sn-glycero-3-phosphoethanolamine (n-C18:1) + H+ + Octadecenoate (n-C18:1)  (periplasm)

74. Phospholipase A1 (phosphatidylglycerol, n-C12:0) (periplasm)
   H2O + Phosphatidylglycerol (didodecanoyl, n-C12:0) => 2-Acyl-sn-glycero-3-phosphoglycerol (n-C12:0) + Dodecanoate (n-C12:0) + H+  (periplasm)

75. Phospholipase A1 (phosphatidylglycerol, n-C14:0) (periplasm)
   H2O + Phosphatidylglycerol (ditetradecanoyl, n-C14:0) => 2-Acyl-sn-glycero-3-phosphoglycerol (n-C14:0) + H+ + Tetradecanoate (n-C14:0)  (periplasm)

76. Phospholipase A1 (phosphatidylglycerol, n-C18:0) (periplasm)
   H2O + Phosphatidylglycerol (dioctadecanoyl, n-C18:0) => 2-Acyl-sn-glycero-3-phosphoglycerol (n-C18:0) + H+ + Octadecanoate (n-C18:0)  (periplasm)

77. Phospholipase A1 (phosphatidylglycerol, n-C18:1) (periplasm)
   H2O + Phosphatidylglycerol (dioctadec-11-enoyl, n-C18:1) => 2-Acyl-sn-glycero-3-phosphoglycerol (n-C18:1) + H+ + Octadecenoate (n-C18:1)  (periplasm)

78. Phospholipase A2 (phosphatidate, n-C16:0) (periplasm), EC 3.1.1.4
   H2O + 1,2-dihexadecanoyl-sn-glycerol 3-phosphate => 1-hexadecanoyl-sn-glycerol 3-phosphate + H+ + Hexadecanoate (n-C16:0)  (periplasm)

79. Lysophospholipase L1 (2-acylglycerophosphotidate, n-C16:0) (periplasm), EC 3.1.1.5
   1-hexadecanoyl-sn-glycerol 3-phosphate + H2O => Glycerol 3-phosphate + H+ + Hexadecanoate (n-C16:0)  (periplasm)

80. Sulfite reductase
   5 H+ + 3 NADH + Sulfite => 3 H2O + Hydrogen sulfide + 3 NAD+  (cytosol)

Genes: NC_017867_1_1062, NC_017867_1_742, NC_017867_1_237, NC_017867_1_190, NC_017867_1_86, NC_017867_1_1073, NC_017867_1_759

Subsystem: Glycerophospholipid metabolism